Ubiquinone and other terpenoid-quinone biosynthesis in an organism or community that the file does not name
Subsystem of bin22.fa_assembly.RAST.mdl (vicru93/Community-scale-metabolic-modelling-in-AD), a genome-scale metabolic model of an organism or community that the file does not name. It holds 9 reactions and 9 genes.
The model file names no subsystems; reactions are grouped by the subsystem or pathway that their identifiers have in BiGG, VMH, KEGG or MetaCyc, so a group may be only a fragment of its pathway.

reaction | equation | compartment | EC | gene rule | PMID
L-Tyrosine:2-oxoglutarate aminotransferase | 2-Oxoglutarate + L-Tyrosine <-> L-Glutamate + p-hydroxyphenylpyruvate | cytosol | 2.6.1.1, 2.6.1.57, 2.6.1.5, 2.6.1.9 | (bin22.fa_assembly.RAST.CDS.981_mRNA and bin22.fa_assembly.RAST.CDS.981 and bin22.fa_assembly.RAST.CDS.841) or bin22.fa_assembly.RAST.CDS.841 | -
all-trans-octaprenyl-diphosphate:4-hydroxybenzoate 3-octaprenyltransferase | 4-Hydroxybenzoate + Farnesylfarnesylgeraniol -> 3-Octaprenyl-4-hydroxybenzoate + PPi + H+ | cytosol | 2.5.1.-, 2.5.1.39 | - | -
3-octaprenyl-4-hydroxybenzoate carboxy-lyase | H+ + 3-Octaprenyl-4-hydroxybenzoate -> CO2 + 2-Octaprenylphenol | cytosol | 4.1.1.- | - | -
rxn03394 | NADPH + O2 + H+ + 2-Octaprenylphenol -> H2O + NADP + 2-Octaprenyl-6-hydroxyphenol | cytosol | 1.14.13.- | bin22.fa_assembly.RAST.CDS.2260_mRNA and bin22.fa_assembly.RAST.CDS.2260 and bin22.fa_assembly.RAST.CDS.2167_mRNA and bin22.fa_assembly.RAST.CDS.979 and bin22.fa_assembly.RAST.CDS.2167 and bin22.fa_assembly.RAST.CDS.979_mRNA | -
S-adenosyl-L-methionine:3-(all-trans-octaprenyl)benzene-1,2-diol 2-O-methyltransferase | S-Adenosyl-L-methionine + 2-Octaprenyl-6-hydroxyphenol -> S-Adenosyl-homocysteine + H+ + 2-Octaprenyl-6-methoxyphenol | cytosol | 2.1.1.222 | - | -
Chorismate hydroxymutase | Chorismate -> Isochorismate | cytosol | 5.4.99.6, 5.4.4.2 | - | -
(1R,6R)-6-hydroxy-2-succinylcyclohexa-2,4-diene-1-carboxylate hydrolyase (2-succinylbenzoate-forming) | SHCHC -> H2O + Succinylbenzoate | cytosol | 4.2.1.113 | - | -
O-Succinylbenzoate:CoA ligase (AMP-forming) | Succinylbenzoate + ATP + CoA -> PPi + AMP + H+ + Succinylbenzoyl-CoA | cytosol | 6.2.1.26 | - | -
O-Succinylbenzoyl-CoA 1,4-dihydroxy-2-naphthoate-lyase | Succinylbenzoyl-CoA -> CoA + 1-4-Dihydroxy-2-naphthoate | cytosol | 4.1.3.36 | - | -